# Biosynthesis of secondary metabolites - Staphylococcus aureus CA-347 (MRSA) (part 2 of 2)
KEGG pathway sauc01110
Organism: Staphylococcus aureus CA-347 (MRSA) (Prokaryotes > Bacteria > Bacilli > Staphylococcus)
Derived from the reference map by orthology, which does not show that the pathway is active here.

Further reactions
* trans,trans-Farnesyl diphosphate <=> all-trans-Heptaprenyl diphosphate. trans,trans-Farnesyl diphosphate + 4 Isopentenyl diphosphate <=> all-trans-Heptaprenyl diphosphate + 4 Diphosphate (R09247, EC 2.5.1.30). Catalysed by heptaprenyl diphosphate synthase component 1: CA347_1408; heptaprenyl diphosphate synthase component 2: hepT (CA347_1406).
* Acyl-carrier protein + Malonyl-CoA <=> Malonyl-[acyl-carrier protein]. Malonyl-CoA + Acyl-carrier protein <=> CoA + Malonyl-[acyl-carrier protein] (R01626, EC 2.3.1.39). Catalysed by [acyl-carrier-protein] S-malonyltransferase: fabD (CA347_1146).
* Acetyl-CoA <=> Malonyl-CoA. ATP + Acetyl-CoA + HCO3- <=> ADP + Orthophosphate + Malonyl-CoA (R00742, EC 6.4.1.2). Catalysed by acetyl-CoA carboxylase, biotin carboxylase subunit: accC (CA347_1524), CA347_1600; acetyl-CoA carboxylase carboxyl transferase subunit alpha: accA (CA347_1691); acetyl-CoA carboxylase carboxyl transferase subunit beta: accD (CA347_1692); acetyl-CoA carboxylase biotin carboxyl carrier protein: accB (CA347_1525), CA347_1601.
* Acetaldehyde <=> Acetate. Acetaldehyde + NAD+ + H2O <=> Acetate + NADH + H+ (R00710, EC 1.2.1.3). Catalysed by aldehyde dehydrogenase (NAD+): CA347_179, CA347_2201.
* Acetate <=> Acetyl-CoA. ATP + Acetate + CoA <=> AMP + Diphosphate + Acetyl-CoA (R00235, EC 6.2.1.1). Catalysed by acetyl-CoA synthetase: CA347_1723, CA347_2685.
* Propanoyl-CoA + Acetyl-CoA <=> 2-Methylacetoacetyl-CoA. Propanoyl-CoA + Acetyl-CoA <=> CoA + 2-Methylacetoacetyl-CoA (R00927, EC 2.3.1.16). Catalysed by acetyl-CoA acyltransferase: CA347_233.
* Malonyl-CoA <=> Dodecanoyl-[acyl-carrier protein]. Malonyl-CoA + Acetyl-CoA <=> Dodecanoyl-[acyl-carrier protein] (R11671). Catalysed by 3-oxoacyl-[acyl-carrier protein] reductase: fabG (CA347_1147), CA347_1198; enoyl-[acyl-carrier protein] reductase I: fabI (CA347_927); [acyl-carrier-protein] S-malonyltransferase: fabD.
* Oxaloacetate <=> Phosphoenolpyruvate. ATP + Oxaloacetate <=> ADP + Phosphoenolpyruvate + CO2 (R00341, EC 4.1.1.49). Catalysed by phosphoenolpyruvate carboxykinase (ATP): pckA (CA347_1779).
* Phosphoenolpyruvate + Glycerone <=> Pyruvate + Glycerone phosphate (R01012, EC 2.7.1.121). Catalysed by phosphoenolpyruvate---glycerone phosphotransferase subunit DhaK: dhaK (CA347_663).
* sn-Glycerol 1-phosphate <=> Heptaprenylglyceryl phosphate. sn-Glycerol 1-phosphate + all-trans-Heptaprenyl diphosphate <=> Heptaprenylglyceryl phosphate + Diphosphate (R12699, EC 2.5.1.-). Catalysed by heptaprenylglyceryl phosphate synthase: CA347_1994.
* Heptaprenylglycerol <=> Diacetylheptaprenylglycerol. Heptaprenylglycerol + 2 Acetyl-CoA <=> Diacetylheptaprenylglycerol + 2 CoA (R12701, EC 2.3.1.-). Catalysed by heptaprenylglycerol acetyltransferase: CA347_780.
* Pyruvate <=> Phosphoenolpyruvate. ATP + Pyruvate <=> ADP + Phosphoenolpyruvate (R00200, EC 2.7.1.40). Catalysed by pyruvate kinase: pyk (CA347_1689).
* Pyruvate <=> Acetyl-CoA. Pyruvate + CoA + NAD+ <=> Acetyl-CoA + CO2 + NADH + H+ (R00209, EC 1.2.1.104). Catalysed by pyruvate dehydrogenase E1 component subunit alpha: pdhA (CA347_1008); pyruvate dehydrogenase E1 component subunit beta: pdhB (CA347_1009); dihydrolipoyl dehydrogenase: lpdA; pyruvate dehydrogenase E2 component (dihydrolipoyllysine-residue acetyltransferase): pdhC (CA347_1010).
* Pyruvate <=> Acetyl-CoA. 2 Reduced ferredoxin + Acetyl-CoA + CO2 + 2 H+ <=> 2 Oxidized ferredoxin + Pyruvate + CoA (R01196, EC 1.2.7.11). Catalysed by 2-oxoglutarate/2-oxoacid ferredoxin oxidoreductase subunit alpha: CA347_1207; 2-oxoglutarate/2-oxoacid ferredoxin oxidoreductase subunit beta: CA347_1208.
* L-Tyrosine <=> 3-(4-Hydroxyphenyl)pyruvate. L-Tyrosine + 2-Oxoglutarate <=> 3-(4-Hydroxyphenyl)pyruvate + L-Glutamate (R00734, EC 2.6.1.9). Catalysed by histidinol-phosphate aminotransferase: CA347_2757, hisC.
* Dimethylallyl diphosphate <=> tRNA containing 6-isopentenyladenosine. Dimethylallyl diphosphate + tRNA adenine <=> Diphosphate + tRNA containing 6-isopentenyladenosine (R01122, EC 2.5.1.75). Catalysed by tRNA dimethylallyltransferase: miaA (CA347_1220).
* (S)-2-Acetolactate <=> (R)-Acetoin. (S)-2-Acetolactate <=> (R)-Acetoin + CO2 (R02948, EC 4.1.1.5). Catalysed by acetolactate decarboxylase: budA (CA347_2295), budA (CA347_2677).
* Diacetyl <=> (S)-Acetoin. Diacetyl + NADH + H+ <=> (S)-Acetoin + NAD+ (R09078, EC 1.1.1.304). Catalysed by meso-butanediol dehydrogenase / (S,S)-butanediol dehydrogenase / diacetyl reductase: CA347_139.
* 2-Oxoglutarate <=> Succinyl-CoA. 2 Reduced ferredoxin + Succinyl-CoA + CO2 + 2 H+ <=> 2 Oxidized ferredoxin + 2-Oxoglutarate + CoA (R01197, EC 1.2.7.11, 1.2.7.3). Catalysed by 2-oxoglutarate/2-oxoacid ferredoxin oxidoreductase subunit alpha: CA347_1207; 2-oxoglutarate/2-oxoacid ferredoxin oxidoreductase subunit beta: CA347_1208.
* 2-Oxoglutarate <=> Succinyl-CoA. 2-Oxoglutarate + CoA + NAD+ <=> Succinyl-CoA + CO2 + NADH + H+ (R08549, EC 1.2.1.105). Catalysed by 2-oxoglutarate dehydrogenase E1 component: sucA (CA347_1352); dihydrolipoyl dehydrogenase: lpdA; 2-oxoglutarate dehydrogenase E2 component (dihydrolipoamide succinyltransferase): sucB (CA347_1351).
* L-Glutamate <=> 2-Oxoglutarate. 2 L-Glutamate + NADP+ <=> L-Glutamine + 2-Oxoglutarate + NADPH + H+ (R00114, EC 1.4.1.13). Catalysed by glutamate synthase (NADPH) large chain: CA347_465; glutamate synthase (NADPH) small chain: gltD (CA347_466).
* L-Glutamate <=> N-Acetyl-L-glutamate. Acetyl-CoA + L-Glutamate <=> CoA + N-Acetyl-L-glutamate (R00259, EC 2.3.1.1). Catalysed by glutamate N-acetyltransferase / amino-acid N-acetyltransferase: argJ (CA347_193).
* N-Acetyl-L-glutamate <=> N-Acetyl-L-glutamate 5-phosphate. ATP + N-Acetyl-L-glutamate <=> ADP + N-Acetyl-L-glutamate 5-phosphate (R02649, EC 2.7.2.8). Catalysed by acetylglutamate kinase: argB (CA347_192), CA347_95.
* Uroporphyrinogen I <=> Coproporphyrinogen I. Uroporphyrinogen I <=> Coproporphyrinogen I + 4 CO2 (R04972, EC 4.1.1.37). Catalysed by uroporphyrinogen decarboxylase: hemE.
* Coproporphyrinogen III <=> Coproporphyrin III. Coproporphyrinogen III + 3 Oxygen <=> Coproporphyrin III + 3 Hydrogen peroxide (R04178, EC 1.3.3.15). Catalysed by protoporphyrinogen/coproporphyrinogen III oxidase: hemG.
* Heme <=> Heme O. Heme + H2O + trans,trans-Farnesyl diphosphate <=> Heme O + Diphosphate (R07411, EC 2.5.1.141). Catalysed by heme o synthase: cyoE (CA347_1031).
* Heme O <=> Heme A. Heme O + H2O + 2 Acceptor <=> Heme A + 2 Reduced acceptor (R07412, EC 1.17.99.9). Catalysed by heme a synthase: ctaA (CA347_1030).
* Heme <=> 5-Oxo-delta-bilirubin. Heme + 5 Reduced acceptor + 4 Oxygen <=> 5-Oxo-delta-bilirubin + Fe2+ + Formaldehyde + 5 Acceptor + 4 H2O (R10468, EC 1.14.99.48). Catalysed by heme oxygenase (staphylobilin-producing): isdI (CA347_1050), isdI (CA347_177).
* 3-Phospho-D-glycerate <=> 3-Phospho-D-glyceroyl phosphate. ATP + 3-Phospho-D-glycerate <=> ADP + 3-Phospho-D-glyceroyl phosphate (R01512, EC 2.7.2.3). Catalysed by phosphoglycerate kinase: pgk (CA347_793).
* 3-Phospho-D-glycerate <=> 3-Phosphonooxypyruvate. 3-Phospho-D-glycerate + NAD+ <=> 3-Phosphonooxypyruvate + NADH + H+ (R01513, EC 1.1.1.95). Catalysed by D-3-phosphoglycerate dehydrogenase / 2-oxoglutarate reductase: serA (CA347_1714).
* L-Serine <=> Pyruvate. L-Serine <=> Pyruvate + Ammonia (R00220, EC 4.3.1.17, 4.3.1.19). Catalysed by L-serine dehydratase: sdaAA (CA347_2604), sdaAB (CA347_2605); threonine dehydratase: ilvA (CA347_1375), ilvA (CA347_2133).
* L-Cystathionine <=> L-Cysteine. L-Cystathionine + H2O <=> L-Cysteine + Ammonia + 2-Oxobutanoate (R01001, EC 4.4.1.1). Catalysed by cystathionine gamma-lyase / homocysteine desulfhydrase: mccB (CA347_454).
* L-Cystathionine <=> L-Homocysteine. L-Cystathionine + H2O <=> L-Homocysteine + Ammonia + Pyruvate (R01286, EC 4.4.1.13). Catalysed by cysteine-S-conjugate beta-lyase: CA347_372.
* L-Homocysteine <=> L-Methionine. 5-Methyltetrahydrofolate + L-Homocysteine <=> Tetrahydrofolate + L-Methionine (R00946, EC 2.1.1.13). Catalysed by methionine synthase / methylenetetrahydrofolate reductase (NADH): CA347_370.
* 2-(2'-Methylthio)ethylmalic acid <=> 3-(2'-Methylthio)ethylmalic acid (R08620, EC 4.2.1.170). Catalysed by 3-isopropylmalate/(R)-2-methylmalate dehydratase large subunit: leuC.
* 2-Oxo-5-methylthiopentanoic acid <=> Homomethionine. 2-Oxo-5-methylthiopentanoic acid + L-Amino acid <=> Homomethionine + 2-Oxo acid (R08622, EC 2.6.1.-). Catalysed by branched-chain amino acid aminotransferase: ilvE.
* L-Homocysteine <=> L-Methionine. 5-Methyltetrahydropteroyltri-L-glutamate + L-Homocysteine <=> Tetrahydropteroyltri-L-glutamate + L-Methionine (R04405, EC 2.1.1.14). Catalysed by 5-methyltetrahydropteroyltriglutamate--homocysteine methyltransferase: metE (CA347_369).
* D-Glycerate <=> 2-Phospho-D-glycerate. D-Glycerate + ATP <=> 2-Phospho-D-glycerate + ADP (R08572, EC 2.7.1.165). Catalysed by glycerate 2-kinase: CA347_2512, CA347_760.
* 2-Phospho-D-glycerate <=> Phosphoenolpyruvate. 2-Phospho-D-glycerate <=> Phosphoenolpyruvate + H2O (R00658, EC 4.2.1.11). Catalysed by enolase 1/2/3: eno (CA347_796).
* 2-Phospho-D-glycerate <=> 3-Phospho-D-glycerate (R01518, EC 5.4.2.11, 5.4.2.12). Catalysed by 2,3-bisphosphoglycerate-dependent phosphoglycerate mutase: gpmA (CA347_2496), CA347_392; 2,3-bisphosphoglycerate-independent phosphoglycerate mutase: gpmI (CA347_795).
* Ammonia <=> Carbamoyl phosphate. ATP + Ammonia + HCO3- <=> ADP + Carbamoyl phosphate + H2O (R00150, EC 2.7.2.2). Catalysed by carbamate kinase: arcC (CA347_1082), arcC (CA347_2709).
* Ammonia <=> L-Glutamine. L-Glutamine + H2O <=> L-Glutamate + Ammonia (R00256, EC 3.5.1.2, 6.3.5.5). Catalysed by carbamoyl-phosphate synthase large subunit: carB; carbamoyl-phosphate synthase small subunit: carA; phosphoribosylformylglycinamidine synthase subunit PurQ / glutaminase: purQ (CA347_984).
* L-Proline <=> (S)-1-Pyrroline-5-carboxylate. L-Proline + NAD+ <=> (S)-1-Pyrroline-5-carboxylate + NADH + H+ (R01248, EC 1.5.1.2). Catalysed by pyrroline-5-carboxylate reductase: proC (CA347_1500).
* L-Proline <=> (S)-1-Pyrroline-5-carboxylate. L-Proline + NADP+ <=> (S)-1-Pyrroline-5-carboxylate + NADPH + H+ (R01251, EC 1.5.1.2). Catalysed by pyrroline-5-carboxylate reductase: proC.
* L-Proline <=> (S)-1-Pyrroline-5-carboxylate. L-Proline + Quinone <=> (S)-1-Pyrroline-5-carboxylate + Hydroquinone (R01253, EC 1.5.5.2). Catalysed by proline dehydrogenase: CA347_1756.
* ATP + Glycerol <=> ADP + sn-Glycerol 3-phosphate (R00847, EC 2.7.1.30). Catalysed by glycerol kinase: glpK (CA347_1217).
* Links D-Glyceraldehyde and D-Glycerate. D-Glyceraldehyde + NAD+ + H2O <=> D-Glycerate + NADH + H+ (R01752, EC 1.2.1.3). Catalysed by aldehyde dehydrogenase (NAD+): CA347_179, CA347_2201.
* Links Triacylglycerol and 1,2-Diacyl-sn-glycerol. Triacylglycerol + H2O <=> 1,2-Diacyl-sn-glycerol + Fatty acid (R02250, EC 3.1.1.3). Catalysed by triacylglycerol lipase: lip (CA347_2749), lip2 (CA347_334).
* Phosphatidate <=> CDP-diacylglycerol. CTP + Phosphatidate <=> Diphosphate + CDP-diacylglycerol (R01799, EC 2.7.7.41). Catalysed by phosphatidate cytidylyltransferase: CA347_1179.
* Phosphatidate <=> 1-Acyl-sn-glycerol 3-phosphate. Phosphatidate + CoA <=> 1-Acyl-sn-glycerol 3-phosphate + Acyl-CoA (R02241, EC 2.3.1.51). Catalysed by 1-acyl-sn-glycerol-3-phosphate acyltransferase: CA347_1717.
* Phosphatidylcholine <=> 1,2-Diacyl-sn-glycerol. Phosphatidylcholine + H2O <=> 1,2-Diacyl-sn-glycerol + Choline phosphate (R01312, EC 3.1.4.3). Catalysed by phospholipase C: sph (CA347_2096).
* 1,2-Diacyl-sn-glycerol <=> Phosphatidate. ATP + 1,2-Diacyl-sn-glycerol <=> ADP + Phosphatidate (R02240, EC 2.7.1.107). Catalysed by diacylglycerol kinase (ATP): dagK (CA347_1985).
* Phosphatidylethanolamine <=> 1,2-Diacyl-sn-glycerol. Phosphatidylethanolamine + H2O <=> 1,2-Diacyl-sn-glycerol + Ethanolamine phosphate (R02052, EC 3.1.4.3). Catalysed by phospholipase C: sph.
* ADP <=> ATP. ATP + NDP <=> ADP + Nucleoside triphosphate (R00331, EC 2.7.4.6). Catalysed by nucleoside-diphosphate kinase: ndk (CA347_1405).
* L-Ornithine <=> L-Glutamate 5-semialdehyde. L-Ornithine + 2-Oxoglutarate <=> L-Glutamate 5-semialdehyde + L-Glutamate (R00667, EC 2.6.1.13). Catalysed by ornithine--oxo-acid transaminase: rocD (CA347_195), rocD (CA347_878).
* N-Acetyl-L-glutamate 5-semialdehyde <=> N-Acetyl-L-glutamate 5-phosphate. N-Acetyl-L-glutamate 5-semialdehyde + Orthophosphate + NADP+ <=> N-Acetyl-L-glutamate 5-phosphate + NADPH + H+ (R03443, EC 1.2.1.38). Catalysed by N-acetyl-gamma-glutamyl-phosphate reductase: argC (CA347_194), argC (CA347_96).
* sn-Glycerol 3-phosphate <=> Glycerone phosphate. sn-Glycerol 3-phosphate + NAD+ <=> Glycerone phosphate + NADH + H+ (R00842, EC 1.1.1.94). Catalysed by glycerol-3-phosphate dehydrogenase (NAD(P)+): CA347_1410.
* sn-Glycerol 3-phosphate <=> Glycerone phosphate. sn-Glycerol 3-phosphate + NADP+ <=> Glycerone phosphate + NADPH + H+ (R00844, EC 1.1.1.94). Catalysed by glycerol-3-phosphate dehydrogenase (NAD(P)+): CA347_1410.
* sn-Glycerol 3-phosphate <=> Glycerone phosphate. sn-Glycerol 3-phosphate + FAD <=> Glycerone phosphate + FADH2 (R00848, EC 1.1.5.3). Catalysed by glycerol-3-phosphate dehydrogenase: CA347_1218.
* sn-Glycerol 3-phosphate <=> 1-Acyl-sn-glycerol 3-phosphate. Acyl phosphate + sn-Glycerol 3-phosphate <=> 1-Acyl-sn-glycerol 3-phosphate + Orthophosphate (R12241, EC 2.3.1.275). Catalysed by acyl phosphate:glycerol-3-phosphate acyltransferase: plsY (CA347_1291).
* D-Ribulose 5-phosphate <=> D-Xylulose 5-phosphate (R01529, EC 5.1.3.1). Catalysed by ribulose-phosphate 3-epimerase: rpe (CA347_1138).
* 2-Polyprenyl-6-methoxy-1,4-benzoquinone <=> 2-Polyprenyl-3-methyl-6-methoxy-1,4-benzoquinone. 2-Polyprenyl-6-methoxy-1,4-benzoquinone + S-Adenosyl-L-methionine <=> 2-Polyprenyl-3-methyl-6-methoxy-1,4-benzoquinone + S-Adenosyl-L-homocysteine (R08774). Catalysed by demethylmenaquinone methyltransferase / 2-methoxy-6-polyprenyl-1,4-benzoquinol methylase: ubiE.
* D-Fructose 6-phosphate <=> D-Fructose 1,6-bisphosphate. ATP + D-Fructose 6-phosphate <=> ADP + D-Fructose 1,6-bisphosphate (R00756, EC 2.7.1.11). Catalysed by 6-phosphofructokinase 1: pfkA (CA347_1690).
* D-Fructose 1,6-bisphosphate <=> Glycerone phosphate + D-Glyceraldehyde 3-phosphate (R01068, EC 4.1.2.13). Catalysed by fructose-bisphosphate aldolase, class I: fda (CA347_2682); fructose-bisphosphate aldolase, class II: fba (CA347_2205).
* D-Glyceraldehyde 3-phosphate <=> Glycerone phosphate (R01015, EC 5.3.1.1). Catalysed by triosephosphate isomerase (TIM): tpiA (CA347_794).
* D-Glyceraldehyde 3-phosphate <=> 3-Phospho-D-glyceroyl phosphate. D-Glyceraldehyde 3-phosphate + Orthophosphate + NAD+ <=> 3-Phospho-D-glyceroyl phosphate + NADH + H+ (R01061, EC 1.2.1.12, 1.2.1.59). Catalysed by glyceraldehyde 3-phosphate dehydrogenase (phosphorylating): gap (CA347_792); glyceraldehyde-3-phosphate dehydrogenase (NAD(P)+) (phosphorylating): gap (CA347_1679).
* D-Glyceraldehyde 3-phosphate <=> 3-Phospho-D-glyceroyl phosphate. D-Glyceraldehyde 3-phosphate + Orthophosphate + NADP+ <=> 3-Phospho-D-glyceroyl phosphate + NADPH + H+ (R01063, EC 1.2.1.59). Catalysed by glyceraldehyde-3-phosphate dehydrogenase (NAD(P)+) (phosphorylating): gap.
* D-Glyceraldehyde 3-phosphate + D-Fructose 6-phosphate <=> D-Erythrose 4-phosphate + D-Xylulose 5-phosphate. D-Fructose 6-phosphate + D-Glyceraldehyde 3-phosphate <=> D-Erythrose 4-phosphate + D-Xylulose 5-phosphate (R01067, EC 2.2.1.1). Catalysed by transketolase: tkt (CA347_1281), CA347_93, CA347_94.
* D-Glyceraldehyde 3-phosphate + Sedoheptulose 7-phosphate <=> D-Xylulose 5-phosphate + D-Ribose 5-phosphate. Sedoheptulose 7-phosphate + D-Glyceraldehyde 3-phosphate <=> D-Ribose 5-phosphate + D-Xylulose 5-phosphate (R01641, EC 2.2.1.1). Catalysed by transketolase: tkt, CA347_93, CA347_94.
* D-Ribose 5-phosphate <=> 5-Phospho-alpha-D-ribose 1-diphosphate. ATP + D-Ribose 5-phosphate <=> AMP + 5-Phospho-alpha-D-ribose 1-diphosphate (R01049, EC 2.7.6.1). Catalysed by ribose-phosphate pyrophosphokinase: prs (CA347_501).
* D-Ribose 5-phosphate <=> D-Ribulose 5-phosphate (R01056, EC 5.3.1.6). Catalysed by ribose 5-phosphate isomerase A: rpiA (CA347_2415).
* D-Glyceraldehyde 3-phosphate + Sedoheptulose 7-phosphate <=> D-Erythrose 4-phosphate + D-Fructose 6-phosphate. Sedoheptulose 7-phosphate + D-Glyceraldehyde 3-phosphate <=> D-Erythrose 4-phosphate + D-Fructose 6-phosphate (R08575, EC 2.2.1.2). Catalysed by transaldolase: CA347_1772.
* D-Fructose 6-phosphate <=> D-Fructose 1,6-bisphosphate. D-Fructose 1,6-bisphosphate + H2O <=> D-Fructose 6-phosphate + Orthophosphate (R00762, EC 3.1.3.11). Catalysed by fructose-1,6-bisphosphatase III: fbp (CA347_2590).
* 2-Oxoadipate <=> Glutaryl-CoA. 2-Oxoadipate + CoA + NAD+ <=> Glutaryl-CoA + CO2 + NADH + H+ (R01933, EC 1.2.1.-). Catalysed by dihydrolipoyl dehydrogenase: lpdA; 2-oxoglutarate dehydrogenase E2 component (dihydrolipoamide succinyltransferase): sucB.
* Glutaryl-CoA <=> Crotonoyl-CoA. Glutaryl-CoA + Electron-transferring flavoprotein <=> Crotonoyl-CoA + Reduced electron-transferring flavoprotein + CO2 (R02488, EC 1.3.8.6). Catalysed by glutaryl-CoA dehydrogenase: CA347_235.
* Indole <=> L-Tryptophan. L-Serine + Indole <=> L-Tryptophan + H2O (R00674, EC 4.2.1.20). Catalysed by tryptophan synthase alpha chain: trpA; tryptophan synthase beta chain: trpB.
* 2,3,4,5-Tetrahydrodipicolinate <=> N-Acetyl-L-2-amino-6-oxopimelate. 2,3,4,5-Tetrahydrodipicolinate + Acetyl-CoA + H2O <=> N-Acetyl-L-2-amino-6-oxopimelate + CoA (R04364, EC 2.3.1.89). Catalysed by tetrahydrodipicolinate N-acetyltransferase: dapD (CA347_1332).
* L-Arginine <=> Urea + L-Ornithine. L-Arginine + H2O <=> L-Ornithine + Urea (R00551, EC 3.5.3.1). Catalysed by arginase: rocF (CA347_2239).
* L-Arginine <=> L-Citrulline. L-Arginine + H2O <=> L-Citrulline + Ammonia (R00552, EC 3.5.3.6). Catalysed by arginine deiminase: arcA (CA347_2712).
* Prephenate <=> 3-(4-Hydroxyphenyl)pyruvate. Prephenate + NAD+ <=> 3-(4-Hydroxyphenyl)pyruvate + CO2 + NADH + H+ (R01728, EC 1.3.1.12). Catalysed by prephenate dehydrogenase: CA347_1302.
* Isocitrate <=> Oxalosuccinate. Isocitrate + NADP+ <=> Oxalosuccinate + NADPH + H+ (R01899, EC 1.1.1.42). Catalysed by isocitrate dehydrogenase: icd (CA347_1686).
* Oxalosuccinate <=> 2-Oxoglutarate. Oxalosuccinate <=> 2-Oxoglutarate + CO2 (R00268, EC 1.1.1.42). Catalysed by isocitrate dehydrogenase: icd.
* (S)-Malate <=> Oxaloacetate. (S)-Malate + Quinone <=> Oxaloacetate + Hydroquinone (R00361, EC 1.1.5.4). Catalysed by malate dehydrogenase (quinone): mqo (CA347_2447), mqo (CA347_2683).
* (S)-Malate <=> Fumarate. (S)-Malate <=> Fumarate + H2O (R01082, EC 4.2.1.2). Catalysed by fumarate hydratase, class II: fumC (CA347_1839).
* D-Glucose 1-phosphate <=> alpha-D-Glucose 6-phosphate (R00959, EC 5.4.2.2). Catalysed by phosphoglucomutase: pgcA (CA347_2571).
* alpha-D-Glucose 6-phosphate <=> beta-D-Glucose 6-phosphate (R02739, EC 5.3.1.9). Catalysed by glucose-6-phosphate isomerase: pgi (CA347_883).
* beta-D-Glucose 6-phosphate <=> D-Glucono-1,5-lactone 6-phosphate. beta-D-Glucose 6-phosphate + NADP+ <=> D-Glucono-1,5-lactone 6-phosphate + NADPH + H+ (R02736, EC 1.1.1.363, 1.1.1.49). Catalysed by glucose-6-phosphate 1-dehydrogenase: zwf (CA347_1503).
* D-Glucono-1,5-lactone 6-phosphate <=> 6-Phospho-D-gluconate. D-Glucono-1,5-lactone 6-phosphate + H2O <=> 6-Phospho-D-gluconate (R02035, EC 3.1.1.31). Catalysed by 6-phosphogluconolactonase: CA347_2011.
* 6-Phospho-D-gluconate <=> D-Ribulose 5-phosphate. 6-Phospho-D-gluconate + NADP+ <=> D-Ribulose 5-phosphate + CO2 + NADPH + H+ (R01528, EC 1.1.1.44). Catalysed by 6-phosphogluconate dehydrogenase: gnd (CA347_1508).
* 6-Phospho-D-gluconate <=> D-Ribulose 5-phosphate. 6-Phospho-D-gluconate + NAD+ <=> D-Ribulose 5-phosphate + CO2 + NADH + H+ (R10221, EC 1.1.1.343). Catalysed by 6-phosphogluconate dehydrogenase: gnd.
* beta-D-Glucose 6-phosphate <=> D-Glucono-1,5-lactone 6-phosphate. beta-D-Glucose 6-phosphate + NAD+ <=> D-Glucono-1,5-lactone 6-phosphate + NADH + H+ (R10907, EC 1.1.1.363). Catalysed by glucose-6-phosphate 1-dehydrogenase: zwf.
* alpha-D-Glucose 6-phosphate <=> beta-D-Fructose 6-phosphate (R02740, EC 5.3.1.9). Catalysed by glucose-6-phosphate isomerase: pgi.
* alpha-D-Glucose 6-phosphate <=> D-Fructose 6-phosphate (R13199, EC 5.3.1.9). Catalysed by glucose-6-phosphate isomerase: pgi.
* D-Glucose 1-phosphate <=> D-Glucose 6-phosphate (R08639, EC 5.4.2.2). Catalysed by phosphoglucomutase: pgcA.
* D-Glucose 6-phosphate <=> D-Glucose. ATP + D-Glucose <=> ADP + D-Glucose 6-phosphate (R00299, EC 2.7.1.2). Catalysed by glucokinase: CA347_1544.
* D-Gluconic acid <=> 6-Phospho-D-gluconate. ATP + D-Gluconic acid <=> ADP + 6-Phospho-D-gluconate (R01737, EC 2.7.1.12). Catalysed by gluconokinase: gntK (CA347_2578).
* D-Glucose 6-phosphate <=> D-Fructose 6-phosphate (R00771, EC 5.3.1.9). Catalysed by glucose-6-phosphate isomerase: pgi.
* L-Homoserine <=> O-Succinyl-L-homoserine. Succinyl-CoA + L-Homoserine <=> CoA + O-Succinyl-L-homoserine (R01777, EC 2.3.1.46). Catalysed by homoserine O-acetyltransferase/O-succinyltransferase: CA347_12.
* O-Succinyl-L-homoserine <=> Succinate + L-Cystathionine. O-Succinyl-L-homoserine + L-Cysteine <=> L-Cystathionine + Succinate (R03260, EC 2.5.1.48). Catalysed by cystathionine gamma-synthase: metB (CA347_373).
* Succinate <=> Succinyl-CoA. ATP + Succinate + CoA <=> ADP + Orthophosphate + Succinyl-CoA (R00405, EC 6.2.1.5). Catalysed by succinyl-CoA synthetase alpha subunit: sucD (CA347_1163); succinyl-CoA synthetase beta subunit: sucC (CA347_1162).
* Succinate <=> Fumarate. Quinone + Succinate <=> Hydroquinone + Fumarate (R02164, EC 1.3.5.1). Catalysed by succinate dehydrogenase flavoprotein subunit: sdhA (CA347_1064); succinate dehydrogenase iron-sulfur subunit: CA347_1065; succinate dehydrogenase cytochrome b subunit: sdhC (CA347_1063).
* L-Threonine <=> Glycine. L-Threonine <=> Glycine + Acetaldehyde (R00751, EC 4.1.2.48). Catalysed by threonine aldolase: CA347_1255.
* L-Threonine <=> 2-Oxobutanoate. L-Threonine <=> 2-Oxobutanoate + Ammonia (R00996, EC 4.3.1.19). Catalysed by threonine dehydratase: ilvA.
* Penicillin <=> 6-Aminopenicillanate. Penicillin + H2O <=> Carboxylate + 6-Aminopenicillanate (R02170, EC 3.5.1.11). Catalysed by penicillin V amidase: CA347_281.
* Fe-coproporphyrin III <=> Coproporphyrin III. Fe-coproporphyrin III + 2 H+ <=> Coproporphyrin III + Fe2+ (R11329, EC 4.99.1.9). Catalysed by protoporphyrin/coproporphyrin ferrochelatase: hemH.
* Aminofructose 6-phosphate <=> Iminoerythrose 4-phosphate. Aminofructose 6-phosphate + D-Ribose 5-phosphate <=> Iminoerythrose 4-phosphate + Sedoheptulose 7-phosphate (R06590, EC 2.2.1.1). Catalysed by transketolase: tkt, CA347_93, CA347_94.
* 4,4'-Diaponeurosporene <=> 4,4'-Diaponeurosporenic acid. 4,4'-Diaponeurosporene + 3 Reduced acceptor + 3 Oxygen <=> 4,4'-Diaponeurosporenic acid + 3 Acceptor + 4 H2O (R07654). Catalysed by diapolycopene oxygenase: crtP.
* 4,4'-Diaponeurosporene <=> 4,4'-Diapolycopene. 4,4'-Diaponeurosporene + FAD <=> 4,4'-Diapolycopene + FADH2 (R09746, EC 1.3.8.2). Catalysed by 4,4'-diapophytoene desaturase: crtI.
* 4,4'-Diapolycopene <=> 4,4'-Diapolycopenedial. 4,4'-Diapolycopene + 4 Reduced acceptor + 4 Oxygen <=> 4,4'-Diapolycopenedial + 4 Acceptor + 6 H2O (R09671, EC 1.14.99.44). Catalysed by diapolycopene oxygenase: crtP.
* 4,4'-Diapolycopenedial <=> 4,4'-Diapolycopene-4,4'-dioate. 4,4'-Diapolycopenedial + 2 H2O + 2 Acceptor <=> 4,4'-Diapolycopene-4,4'-dioate + 2 Reduced acceptor (R11914, EC 1.2.99.10). Catalysed by 4,4'-diapolycopenoate synthase / 4,4'-diaponeurosporenal dehydrogenase: CA347_2010.
* AMP <=> ADP. ATP + AMP <=> 2 ADP (R00127, EC 2.7.4.3). Catalysed by adenylate kinase: adk (CA347_2310).
* IMP <=> 1-(5'-Phosphoribosyl)-5-formamido-4-imidazolecarboxamide. IMP + H2O <=> 1-(5'-Phosphoribosyl)-5-formamido-4-imidazolecarboxamide (R01127, EC 3.5.4.10). Catalysed by phosphoribosylaminoimidazolecarboxamide formyltransferase / IMP cyclohydrolase: purH (CA347_989).
* IMP <=> Xanthosine 5'-phosphate. IMP + NAD+ + H2O <=> Xanthosine 5'-phosphate + NADH + H+ (R01130, EC 1.1.1.205). Catalysed by IMP dehydrogenase: guaB (CA347_405).
* Xanthosine 5'-phosphate <=> Xanthine. Xanthosine 5'-phosphate + Diphosphate <=> Xanthine + 5-Phospho-alpha-D-ribose 1-diphosphate (R02142, EC 2.4.2.22, 2.4.2.8). Catalysed by hypoxanthine phosphoribosyltransferase: hpt (CA347_511); xanthine phosphoribosyltransferase: xpt (CA347_403).
* Xanthosine <=> Xanthine. Xanthosine + Orthophosphate <=> Xanthine + alpha-D-Ribose 1-phosphate (R02297, EC 2.4.2.1). Catalysed by purine-nucleoside phosphorylase: deoD (CA347_148), deoD (CA347_2218).
* L-Asparagine <=> L-Aspartate. L-Asparagine + H2O <=> L-Aspartate + Ammonia (R00485, EC 3.5.1.1). Catalysed by L-asparaginase: CA347_1415.
* N-Acetylornithine <=> L-Ornithine. N-Acetylornithine + H2O <=> Acetate + L-Ornithine (R00669, EC 3.5.1.16). Catalysed by acetylornithine deacetylase: CA347_95.
* (S)-Lactate <=> Pyruvate. (S)-Lactate + NAD+ <=> Pyruvate + NADH + H+ (R00703, EC 1.1.1.27). Catalysed by L-lactate dehydrogenase: CA347_247, CA347_2678.
* Ethanol <=> Acetaldehyde. Ethanol + NAD+ <=> Acetaldehyde + NADH + H+ (R00754, EC 1.1.1.1). Catalysed by acetaldehyde dehydrogenase / alcohol dehydrogenase: CA347_159; alcohol dehydrogenase, propanol-preferring: adh (CA347_621).
* 5-Phosphoribosylamine <=> 5-Phospho-alpha-D-ribose 1-diphosphate. 5-Phosphoribosylamine + Diphosphate + L-Glutamate <=> L-Glutamine + 5-Phospho-alpha-D-ribose 1-diphosphate + H2O (R01072, EC 2.4.2.14). Catalysed by amidophosphoribosyltransferase: purF (CA347_986).
* L-Leucine <=> 4-Methyl-2-oxopentanoate. L-Leucine + 2-Oxoglutarate <=> 4-Methyl-2-oxopentanoate + L-Glutamate (R01090, EC 2.6.1.42). Catalysed by branched-chain amino acid aminotransferase: ilvE.
* alpha-D-Glucose <=> beta-D-Glucose (R01602, EC 5.1.3.3). Catalysed by aldose 1-epimerase: CA347_2418.
* beta-D-Glucose <=> beta-D-Glucose 6-phosphate. ATP + beta-D-Glucose <=> ADP + beta-D-Glucose 6-phosphate (R01600, EC 2.7.1.2). Catalysed by glucokinase: CA347_1544.
* Apo-[acyl-carrier protein] <=> Acyl-carrier protein. CoA + Apo-[acyl-carrier protein] <=> Adenosine 3',5'-bisphosphate + Acyl-carrier protein (R01625, EC 2.7.8.7). Catalysed by holo-[acyl-carrier protein] synthase: acpS (CA347_2152).
* alpha-D-Glucose <=> alpha-D-Glucose 6-phosphate. ATP + alpha-D-Glucose <=> ADP + alpha-D-Glucose 6-phosphate (R01786, EC 2.7.1.2). Catalysed by glucokinase: CA347_1544.
* (R,R)-Butane-2,3-diol <=> (R)-Acetoin. (R,R)-Butane-2,3-diol + NAD+ <=> (R)-Acetoin + NADH + H+ (R02946, EC 1.1.1.4). Catalysed by meso-butanediol dehydrogenase / (S,S)-butanediol dehydrogenase / diacetyl reductase: CA347_139.
* Links (S)-2-Methylbutanoyl-CoA and CoA. (S)-2-Methylbutanoyl-CoA + Enzyme N6-(dihydrolipoyl)lysine <=> CoA + [Dihydrolipoyllysine-residue (2-methylpropanoyl)transferase] S-(2-methylbutanoyl)dihydrolipoyllysine (R03174, EC 2.3.1.168). Catalysed by 2-oxoisovalerate dehydrogenase E2 component (dihydrolipoyl transacylase): CA347_1513.
* (S,S)-Butane-2,3-diol <=> (S)-Acetoin. (S,S)-Butane-2,3-diol + NAD+ <=> (S)-Acetoin + NADH + H+ (R03707, EC 1.1.1.76). Catalysed by meso-butanediol dehydrogenase / (S,S)-butanediol dehydrogenase / diacetyl reductase: CA347_139.
* 5-Phosphoribosylamine <=> 5'-Phosphoribosylglycinamide. ATP + 5-Phosphoribosylamine + Glycine <=> ADP + Orthophosphate + 5'-Phosphoribosylglycinamide (R04144, EC 6.3.4.13). Catalysed by phosphoribosylamine---glycine ligase: purD (CA347_990).
* 5'-Phosphoribosylglycinamide <=> 5'-Phosphoribosyl-N-formylglycinamide. 10-Formyltetrahydrofolate + 5'-Phosphoribosylglycinamide <=> Tetrahydrofolate + 5'-Phosphoribosyl-N-formylglycinamide (R04325, EC 2.1.2.2). Catalysed by phosphoribosylglycinamide formyltransferase 1: purN (CA347_988).
* 5'-Phosphoribosyl-N-formylglycinamide <=> 2-(Formamido)-N1-(5'-phosphoribosyl)acetamidine. ATP + 5'-Phosphoribosyl-N-formylglycinamide + L-Glutamine + H2O <=> ADP + Orthophosphate + 2-(Formamido)-N1-(5'-phosphoribosyl)acetamidine + L-Glutamate (R04463, EC 6.3.5.3). Catalysed by phosphoribosylformylglycinamidine synthase subunit PurS: purS (CA347_983); phosphoribosylformylglycinamidine synthase subunit PurQ / glutaminase: purQ; phosphoribosylformylglycinamidine synthase subunit PurL: purL (CA347_985).
* 2-(Formamido)-N1-(5'-phosphoribosyl)acetamidine <=> Aminoimidazole ribotide. ATP + 2-(Formamido)-N1-(5'-phosphoribosyl)acetamidine <=> ADP + Orthophosphate + Aminoimidazole ribotide (R04208, EC 6.3.3.1). Catalysed by phosphoribosylformylglycinamidine cyclo-ligase: purM (CA347_987).
* Aminoimidazole ribotide <=> 5-Carboxyamino-1-(5-phospho-D-ribosyl)imidazole. ATP + Aminoimidazole ribotide + HCO3- <=> ADP + Orthophosphate + 5-Carboxyamino-1-(5-phospho-D-ribosyl)imidazole (R07404, EC 6.3.4.18). Catalysed by 5-(carboxyamino)imidazole ribonucleotide synthase: purK (CA347_981).
* 5-Carboxyamino-1-(5-phospho-D-ribosyl)imidazole <=> 1-(5-Phospho-D-ribosyl)-5-amino-4-imidazolecarboxylate (R07405, EC 5.4.99.18). Catalysed by 5-(carboxyamino)imidazole ribonucleotide mutase: purE (CA347_980).
* 1-(5-Phospho-D-ribosyl)-5-amino-4-imidazolecarboxylate <=> 1-(5'-Phosphoribosyl)-5-amino-4-(N-succinocarboxamide)-imidazole. ATP + 1-(5-Phospho-D-ribosyl)-5-amino-4-imidazolecarboxylate + L-Aspartate <=> ADP + Orthophosphate + 1-(5'-Phosphoribosyl)-5-amino-4-(N-succinocarboxamide)-imidazole (R04591, EC 6.3.2.6). Catalysed by phosphoribosylaminoimidazole-succinocarboxamide synthase: purC (CA347_982).
* 1-(5'-Phosphoribosyl)-5-amino-4-(N-succinocarboxamide)-imidazole <=> 1-(5'-Phosphoribosyl)-5-amino-4-imidazolecarboxamide. 1-(5'-Phosphoribosyl)-5-amino-4-(N-succinocarboxamide)-imidazole <=> Fumarate + 1-(5'-Phosphoribosyl)-5-amino-4-imidazolecarboxamide (R04559, EC 4.3.2.2). Catalysed by adenylosuccinate lyase: purB (CA347_1996).
* 1-(5'-Phosphoribosyl)-5-amino-4-imidazolecarboxamide <=> 1-(5'-Phosphoribosyl)-5-formamido-4-imidazolecarboxamide. 10-Formyltetrahydrofolate + 1-(5'-Phosphoribosyl)-5-amino-4-imidazolecarboxamide <=> Tetrahydrofolate + 1-(5'-Phosphoribosyl)-5-formamido-4-imidazolecarboxamide (R04560, EC 2.1.2.3). Catalysed by phosphoribosylaminoimidazolecarboxamide formyltransferase / IMP cyclohydrolase: purH.
* N6-Acetyl-LL-2,6-diaminoheptanedioate <=> N-Acetyl-L-2-amino-6-oxopimelate. N6-Acetyl-LL-2,6-diaminoheptanedioate + 2-Oxoglutarate <=> N-Acetyl-L-2-amino-6-oxopimelate + L-Glutamate (R04467, EC 2.6.1.-). Catalysed by aminotransferase: CA347_966.
* 2-Octaprenyl-6-methoxy-1,4-benzoquinone <=> 2-Octaprenyl-3-methyl-6-methoxy-1,4-benzoquinone. 2-Octaprenyl-6-methoxy-1,4-benzoquinone + S-Adenosyl-L-methionine <=> 2-Octaprenyl-3-methyl-6-methoxy-1,4-benzoquinone + S-Adenosyl-L-homocysteine (R04990). Catalysed by demethylmenaquinone methyltransferase / 2-methoxy-6-polyprenyl-1,4-benzoquinol methylase: ubiE.
* meso-2,3-Butanediol <=> (R)-Acetoin. meso-2,3-Butanediol + NAD+ <=> (R)-Acetoin + NADH + H+ (R10505, EC 1.1.1.-). Catalysed by meso-butanediol dehydrogenase / (S,S)-butanediol dehydrogenase / diacetyl reductase: CA347_139.
* UDP-glucose <=> D-Glucose 1-phosphate. UTP + D-Glucose 1-phosphate <=> Diphosphate + UDP-glucose (R00289, EC 2.7.7.9). Catalysed by UTP--glucose-1-phosphate uridylyltransferase: galU (CA347_2573).
* D-Fructose <=> D-Fructose 6-phosphate. ATP + D-Fructose <=> ADP + D-Fructose 6-phosphate (R00760, EC 2.7.1.4). Catalysed by fructokinase: CA347_2112.
* Sucrose <=> D-Fructose. Sucrose + H2O <=> D-Fructose + D-Glucose (R00801, EC 3.2.1.20, 3.2.1.26). Catalysed by alpha-glucosidase: malA (CA347_1505); beta-fructofuranosidase: CA347_2113.
* (S)-3-Methyl-2-oxopentanoic acid + Enzyme N6-(lipoyl)lysine <=> [Dihydrolipoyllysine-residue (2-methylpropanoyl)transferase] S-(2-methylbutanoyl)dihydrolipoyllysine + CO2 (R04225, EC 1.2.4.4). Catalysed by 2-oxoisovalerate dehydrogenase E1 component subunit alpha: CA347_1515; 2-oxoisovalerate dehydrogenase E1 component subunit beta: bfmBAB (CA347_1514).
* Enzyme N6-(dihydrolipoyl)lysine + NAD+ <=> Enzyme N6-(lipoyl)lysine + NADH + H+ (R07618, EC 1.8.1.4). Catalysed by dihydrolipoyl dehydrogenase: lpdA.
* Sinigrin-6-phosphate + H2O <=> Allyl isothiocyanate + Sulfate + D-Glucose 6-phosphate (R13792, EC 3.2.1.86). Catalysed by 6-phospho-beta-glucosidase: bglA (CA347_273).

Other genes on the map
* nos (CA347_2003): nitric oxide synthase oxygenase [K00491; EC 1.14.14.47]
* plsX (CA347_1145): fatty acid/phospholipid synthesis protein PlsX [K03621; EC 2.3.1.274]
* CA347_1903: mannosyl-glycoprotein endo-beta-N-acetylglucosaminidase [K23989; EC 3.2.1.96]

Modules complete in this genome
* Valine/isoleucine biosynthesis, pyruvate => valine / 2-oxobutanoate => isoleucine (M00019)
* Cysteine biosynthesis, serine => cysteine (M00021)
* Shikimate pathway, phosphoenolpyruvate + erythrose-4P => chorismate (M00022)
* Tryptophan biosynthesis, chorismate => tryptophan (M00023)
* Riboflavin biosynthesis, plants and bacteria, GTP => riboflavin/FMN/FAD (M00125)
* C10-C20 isoprenoid biosynthesis, bacteria (M00364)
* Menaquinone biosynthesis, chorismate (+ polyprenyl-PP) => menaquinol (M00116)
* Pantothenate biosynthesis, valine/L-aspartate => pantothenate (M00119)
* Threonine biosynthesis, aspartate => homoserine => threonine (M00018)
* Leucine biosynthesis, 2-oxoisovalerate => 2-oxoisocaproate (M00432)
* Staphyloferrin B biosynthesis, L-serine => staphyloferrin B (M00875)
* Staphyloferrin A biosynthesis, L-ornithine => staphyloferrin A (M00876)
* Staphyloxanthin biosynthesis, bacteria, farnesyl-PP => staphyloxanthin (M01038)

Related pathways
* Glycolysis / Gluconeogenesis; Citrate cycle (TCA cycle); Pentose phosphate pathway; Ascorbate and aldarate metabolism; Ubiquinone and other terpenoid-quinone biosynthesis; Arginine biosynthesis; Purine metabolism; Alanine, aspartate and glutamate metabolism; Glycine, serine and threonine metabolism; Monobactam biosynthesis; Cysteine and methionine metabolism; Valine, leucine and isoleucine degradation; Valine, leucine and isoleucine biosynthesis; Lysine biosynthesis; Histidine metabolism; Tryptophan metabolism; Phenylalanine, tyrosine and tryptophan biosynthesis; Novobiocin biosynthesis; Cyanoamino acid metabolism; Starch and sucrose metabolism; Streptomycin biosynthesis; Glycerophospholipid metabolism; alpha-Linolenic acid metabolism; Glyoxylate and dicarboxylate metabolism; Butanoate metabolism; Riboflavin metabolism; Pantothenate and CoA biosynthesis; Porphyrin metabolism; Terpenoid backbone biosynthesis; Carotenoid biosynthesis; Biosynthesis of various other secondary metabolites; Biosynthesis of various antibiotics; Biosynthesis of various plant secondary metabolites
